beta-Alanine metabolism in an organism or community that the file does not name
Subsystem of bin29.mdl (vicru93/Community-scale-metabolic-modelling-in-AD), a genome-scale metabolic model of an organism or community that the file does not name. It holds 3 reactions and 6 genes.
The model file names no subsystems; reactions are grouped by the subsystem or pathway that their identifiers have in BiGG, VMH, KEGG or MetaCyc, so a group may be only a fragment of its pathway.

reaction | equation | compartment | EC | gene rule | PMID
rxn00346_c0: L-aspartate 1-carboxy-lyase (beta-alanine-forming) | L-Aspartate + H+ -> CO2 + beta-Alanine | cytosol | 4.1.1.15, 4.1.1.11 | bin29_SPAdes_re-assembly_contigs.fa_assembly.RAST.CDS.1951 and bin29_SPAdes_re-assembly_contigs.fa_assembly.RAST.CDS.1951_mRNA | -
rxn00653_c0: 3-aminopropanal:NAD+ oxidoreductase | NADH + 2 H+ + beta-Alanine <-> H2O + NAD + 3-Aminopropanal | cytosol | 1.2.1.-, 1.2.1.5, 1.2.1.3, 1.2.1.19 | bin29_SPAdes_re-assembly_contigs.fa_assembly.RAST.CDS.971_mRNA and bin29_SPAdes_re-assembly_contigs.fa_assembly.RAST.CDS.971 | -
rxn01791_c0: (R)-Pantoate:beta-alanine ligase (AMP-forming) | ATP + beta-Alanine + Pantoate -> PPi + AMP + 2 H+ + PAN | cytosol | 6.3.2.1 | bin29_SPAdes_re-assembly_contigs.fa_assembly.RAST.CDS.1950_mRNA and bin29_SPAdes_re-assembly_contigs.fa_assembly.RAST.CDS.1950 | -